Pentose and glucuronate interconversions in Escherichia coli DEC3C
Subsystem of AGORA2 Escherichia coli DEC3C, a genome-scale metabolic model of Escherichia coli DEC3C, version 2.01. It holds 27 reactions and 43 genes.

1. arabinose-5-phosphate isomerase (A5PISO), EC 5.3.1.13
   D-ribulose 5-phosphate(2-) <=> D-Arabinose 5-phosphate  (cytosol)
   Genes: BC35_RS05615 or BC35_RS07415

2. L-Arabitol:NAD+ 1-oxidoreductase (ABTLOR)
   L-arabinitol + NAD+ <=> L-arabinose + H+ + NADH  (cytosol)
   Genes: WP_001186359.1

3. L-arabinitol:NADP oxidoreductase (ABTOXy), EC 1.1.1.21
   L-arabinitol + NADP+ <=> L-arabinose + H+ + NADPH  (cytosol)
   Genes: WP_001186359.1

4. L-arabinose isomerase (ARAI), EC 5.3.1.4
   L-arabinose <=> L-Ribulose  (cytosol)
   Genes: (WP_000151715.1 or BC35_RS23645) or (WP_001170658.1 or BC35_RS13680 or BC35_RS11280)

5. altronate hydrolase (ALTRH), EC 4.2.1.7
   D-Altronate => 2-Dehydro-3-deoxy-D-gluconate + H2O  (cytosol)
   Genes: BC35_RS06145 or WP_001199352.1

6. 2-dehydro-3-deoxygluconokinase (DDGLK), EC 2.7.1.178, 2.7.1.45
   2-Dehydro-3-deoxy-D-gluconate + ATP => 2-Dehydro-3-deoxy-D-gluconate 6-phosphate + ADP + H+  (cytosol)
   Genes: BC35_RS04220

7. 2-deoxy-D-gluconate 3-dehydrogenase (DGC3D2)
   2-Dehydro-3-deoxy-D-gluconate + NAD+ <=> 2,5-Diketo-3-deoxy-D-gluconate + H+ + NADH  (cytosol)
   Genes: WP_000603532.1 or BC35_RS07420

8. 2-deoxy-D-gluconate 3-dehydrogenase (DOGDH)
   2-Deoxy-D-gluconate + NAD+ <=> 3-Dehydro-2-deoxy-D-gluconate + H+ + NADH  (cytosol)
   Genes: WP_000603532.1 or BC35_RS07420

9. D ribose aldose ketose isomerase (DRIBI)
   D-ribose <=> D-ribulose  (cytosol)
   Genes: BC35_RS14080

10. L-Galactono-1,4-lactone:oxygen 3-oxidoreductase (GLACOR)
   L-Galactono-1,4-lactone + O2 <=> L-ascorbate + Hydrogen peroxide + H+  (cytosol)
   Genes: WP_000853959.1

11. D-Galactono-1,4-lactone hydroxyacylhydrolase (GLHAH)
   gamma-D-Galactonolactone + H2O <=> D-Galactonate + H+  (cytosol)
   Genes: WP_000635546.1

12. ATP:D-galacturonate 1-phosphotransferase (GLRNTPT)
   ATP + D-Galacturonate <=> ADP + D-Galacturonate 1-phosphate  (cytosol)
   Genes: WP_001295424.1

13. glucuronate isomerase (D-glucuronate) (GUI1), EC 5.3.1.12
   D-glucuronate <=> D-Fructuronate  (cytosol)
   Genes: BC35_RS06140 or WP_000187445.1

14. Mannonate oxidoreductase (MANAO), EC 1.1.1.57
   D-Mannonate + NAD+ <=> D-Fructuronate + H+ + NADH  (cytosol)
   Genes: (BC35_RS15420 or BC35_RS24335) or WP_000208194.1

15. glucuronate isomerase (D-galacturonate) (GUI2), EC 5.3.1.12
   D-Galacturonate <=> D-Tagaturonate  (cytosol)
   Genes: WP_000187445.1 or BC35_RS06140

16. tagaturonate reductase (TAGURr), EC 1.1.1.58
   D-Altronate + NAD+ <=> H+ + NADH + D-Tagaturonate  (cytosol)
   Genes: BC35_RS15310 or WP_000854633.1

17. 3-keto-L-gulonate 6-phosphate decarboxylase (KG6PDC), EC 4.1.1.85
   3-keto-L-gulonate-6-phosphate + H+ => CO2 + L-Xylulose 5-phosphate  (cytosol)
   Genes: BC35_RS00305

18. L-ribulose-5-phosphate 3-epimerase (RB5PE), EC 5.1.3.22, 5.-.-.-
   L-Ribulose 5-phosphate <=> L-Xylulose 5-phosphate  (cytosol)
   Genes: 868145.3.4536_38.peg or 868145.3.5589_37.peg

19. lacaldehyde reductase (R-propane-1,2-diol forming) (LCARR), EC 1.1.1.77
   H+ + (R)-lactaldehyde + NADH <=> (R)-propane-1,2-diol + NAD+  (cytosol)
   Genes: WP_000013588.1 or BC35_RS07640

20. Lacaldehyde reductase (R-propane-1,2-diol forming), NADPH (LCARRy), EC 1.1.1.21
   H+ + (R)-lactaldehyde + NADPH <=> (R)-propane-1,2-diol + NADP+  (cytosol)
   Genes: WP_001186359.1

21. D-mannonate hydrolyase (MNNH), EC 4.2.1.8
   D-Mannonate => 2-Dehydro-3-deoxy-D-gluconate + H2O  (cytosol)
   Genes: BC35_RS24340 or WP_000438581.1

22. ATP:D-ribulose-5-phosphate 1-phosphotransferase (PRKIN), EC 2.7.1.19
   ATP + D-ribulose 5-phosphate(2-) <=> ADP + H+ + D-Ribulose 1,5-bisphosphate  (cytosol)
   Genes: WP_001274677.1 or BC35_RS24010

23. L-ribulose-phosphate 4-epimerase (RBP4E), EC 5.1.3.4
   L-Ribulose 5-phosphate <=> D-xylulose 5-phosphate(2-)  (cytosol)
   Genes: WP_000888654.1 or BC35_RS23650

24. Rhamnulokinase (RMK2), EC 2.7.1.5
   ATP + L-xylulose <=> ADP + H+ + L-Xylulose 1-phosphate  (cytosol)
   Genes: WP_000144081.1 or BC35_RS01820

25. UDP-glucose 4,6-hydro-lyase (UDP-4-dehydro-6-deoxy-D-glucose-forming) (UDPG46HL)
   UDPglucose <=> H2O + UDP-4-dehydro-6-deoxy-D-glucose  (cytosol)
   Genes: BC35_RS24340 or WP_000438581.1

26. UDPglucoseNAD+ oxidoreductase (UDPGDr), EC 1.1.1.22
   H2O + 2 NAD+ + UDPglucose <=> 3 H+ + 2 NADH + UDP-D-glucuronate  (cytosol)
   Genes: BC35_RS11370 or WP_000704871.1

27. xylose isomerase (XYLI1), EC 5.3.1.5
   aldehydo-D-xylose <=> D-xylulose  (cytosol)
   Genes: (BC35_RS04000 or WP_001149589.1) or (WP_000789986.1 or BC35_RS01170)

Genes: BC35_RS05615, BC35_RS07415, WP_001186359.1, BC35_RS06145, WP_001199352.1, WP_000151715.1, BC35_RS23645, WP_001170658.1, BC35_RS13680, BC35_RS11280, BC35_RS04220, WP_000603532.1, BC35_RS07420, BC35_RS14080, WP_000853959.1, WP_000635546.1, WP_001295424.1, BC35_RS06140, WP_000187445.1, BC35_RS00305, WP_000013588.1, BC35_RS07640, BC35_RS15420, BC35_RS24335, WP_000208194.1, BC35_RS24340, WP_000438581.1, WP_001274677.1, BC35_RS24010, 868145.3.4536_38.peg, 868145.3.5589_37.peg, WP_000888654.1, BC35_RS23650, WP_000144081.1, BC35_RS01820, BC35_RS15310, WP_000854633.1, BC35_RS11370, WP_000704871.1, BC35_RS04000, WP_001149589.1, WP_000789986.1, BC35_RS01170